Sulfur metabolism in an organism or community that the file does not name
Subsystem of SRR9220617.asm1 (Gibbons-Lab/2021_microbiome_course_data), a genome-scale metabolic model of an organism or community that the file does not name. It holds 4 reactions and 5 genes.
The model file names no subsystems; reactions are grouped by the subsystem or pathway that their identifiers have in BiGG, VMH, KEGG or MetaCyc, so a group may be only a fragment of its pathway.

1. Adenosine 5'-phosphosulfate reductase;, EC 1.8.4.10
   Adenosine 5'-phosphosulfate + Reduced thioredoxin → AMP + 2 H+ + Sulfite + Oxidized thioredoxin  (cytosol)
   Genes: k141_200_14 or k141_26_15 or k141_33_6

2. Adenosine 5  phosphosulfate reductase
   Adenosine 5'-phosphosulfate + Glutaredoxin (reduced) → AMP + Glutaredoxin (oxidized) + 2 H+ + Sulfite  (cytosol)
   Genes: k141_104_44

3. FMNH2 dependent monooxygenase  pentanesulfonate
   Reduced FMN + O2 + Pentanesulfonate → FMN C17H19N4O9P + H2O + H+ + Pentanal + Sulfite  (cytosol)
   Genes: k141_100_125

4. FMNH2 dependent monooxygenase
   Reduced FMN + O2 + Taurine → Aminoacetaldehyde + FMN C17H19N4O9P + H2O + H+ + Sulfite  (cytosol)
   Genes: k141_100_125

Genes: k141_200_14, k141_26_15, k141_33_6, k141_104_44, k141_100_125